# Degradation of aromatic compounds - Candidatus Nitronauta litoralis
KEGG pathway nli01220
Organism: Candidatus Nitronauta litoralis (Prokaryotes > Bacteria > Nitrospinota > Nitronauta)
Genes are placed on KEGG's reference pathway by orthology. The organism may not use every step.
Only part of this genome's gene assignments is listed here.
Class: Pathway map

Microorganisms are known to be capable of degrading diverse chemical substances including man-made chemicals in the environment that are mostly aromatic compounds. This diagram illustrates combination patterns of reaction modules for biodegradation of aromatic compounds, consisting of three main types of ring dihydroxylation modules, followed by meta- or ortho-cleavage modules, together with an optional preprocessing module for converting methyl group to carboxyl group on the aromatic ring.

Reactions
  4-Hydroxy-2-oxopentanoate => Pyruvate + Acetaldehyde. Acetaldehyde + Pyruvate <=> 4-Hydroxy-2-oxopentanoate (R00750, EC 4.1.3.39). Catalysed by 4-hydroxy 2-oxovalerate aldolase: G3M70_16360.
  3,4-Dihydroxybenzoate => 3-Carboxy-cis,cis-muconate. 3,4-Dihydroxybenzoate + Oxygen <=> 3-Carboxy-cis,cis-muconate (R01631, EC 1.13.11.3). Catalysed by protocatechuate 3,4-dioxygenase, beta subunit: G3M70_06145, G3M70_10600.
  Phenol => 4-Hydroxybenzoate. 4-Hydroxybenzoate <=> Phenol + CO2 (R01238, EC 4.1.1.61). Catalysed by flavin prenyltransferase: G3M70_14535.
